De Novo Triacylglycerol Biosynthesis TG(18:1(9Z)/20:4(8Z,11Z,14Z,17Z)/18:1(9Z)) (SMP0155208)

Organism: Bos taurus
Category: Metabolite Pathway / Metabolic
Propagated by homology from SMP0022498

Reactions among these elements:
1. Dihydroxyacetone phosphate + NADH => Glycerol 3-phosphate + NAD; catalysed by Glycerol-3-phosphate dehydrogenase [NAD(+)], cytoplasmic (GPD1)
2. Oleoyl-CoA + Glycerol 3-phosphate => Coenzyme A + LysoPA(18:1(9Z)/0:0); catalysed by Glycerol-3-phosphate acyltransferase (GNPAT), glycerol-3-phosphate acyltransferase
3. LysoPA(18:1(9Z)/0:0) + Eicosatetraenoyl-CoA => Coenzyme A + PA(18:1(9Z)/20:4(8Z,11Z,14Z,17Z)); catalysed by 1-Acyl-sn-glycerol-3-phosphate acyltransferase (AGPAT1)
4. PA(18:1(9Z)/20:4(8Z,11Z,14Z,17Z)) + Water => DG(18:1(9Z)/20:4(8Z,11Z,14Z,17Z)/0:0) + Phosphate; catalysed by Phosphatidate phosphatase
5. DG(18:1(9Z)/20:4(8Z,11Z,14Z,17Z)/0:0) + Oleoyl-CoA => TG(18:1(9Z)/20:4(8Z,11Z,14Z,17Z)/18:1(9Z)) + Coenzyme A; catalysed by Diacylglycerol O-acyltransferase

Proteins:
Glycerol-3-phosphate dehydrogenase [NAD(+)], cytoplasmic (GPD1, Q5EA88)

Metabolites:
Coenzyme A; DG(18:1(9Z)/20:4(8Z,11Z,14Z,17Z)/0:0); Dihydroxyacetone phosphate; Eicosatetraenoyl-CoA; Glycerol 3-phosphate; Hydrogen Ion; LysoPA(18:1(9Z)/0:0); NAD; NADH; Oleoyl-CoA; PA(18:1(9Z)/20:4(8Z,11Z,14Z,17Z)); Phosphate; TG(18:1(9Z)/20:4(8Z,11Z,14Z,17Z)/18:1(9Z)); Water

Summary:
A triglyceride (TG, triacylglycerol, TAG, or triacylglyceride) is an ester derived from glycerol and three fatty acids. Triglycerides are the main constituents of body fat in humans and other animals, as well as vegetable fat. They are also present in the blood to enable the bidirectional transference of adipose fat and blood glucose from the liver, and are a major component of human skin oils. (Wikipedia) De novo biosynthesis of triglycerides is also known as the phosphatidic acid pathway, and it is mainly associated with the liver and adipose tissue. All membrane-localized enzymes are coloured dark green in the image. First, dihydroxyacetone phosphate (or glycerone phosphate) from glycolysis is used by the cytosolic enzyme glycerol-3-phosphate dehydrogenase [NAD(+)] to synthesize sn-glycerol 3-phosphate. Second, the mitochondrial outer membrane enzyme glycerol-3-phosphate acyltransferase esterifies an acyl-group to the sn-1 position of sn-glycerol 3-phosphate to form 1-acyl-sn-glycerol 3-phosphate (lysophosphatidic acid or LPA). The next three steps are localized to the endoplasmic reticulum membrane. The enzyme 1-acyl-sn-glycerol-3-phosphate acyltransferase converts LPA into phosphatidic acid (1,2-diacyl-sn-glycerol 3-phosphate) by esterifying an acyl-group to the sn-2 position of the glycerol backbone. Next, magnesium-dependent phosphatidate phosphatase catalyzes the conversion of phosphatidic acid into diacylglycerol. Last, the enzyme diacylglycerol O-acyltransferase synthesizes triacylglycerol from diacylglycerol and a fatty acyl-CoA.

References:
PMID 16305752, PMID 16276094, PMID 11860120, PMID 19393038, PMID 11827942, PMID 12077321